One subsystem of Clostridium_innocuum_HFG2 (aitorres2/Analysis-of-Metabolic-Interactions-in-a-Synthetic-Consortium-Including-Butyrogenic-Gut-Microbes), a genome-scale metabolic model of [Clostridium] innocuum: 3 reactions and 3 genes.

1. 1-Deoxy-D-xylulose-5-phosphate pyruvate-lyase (carboxylating), EC 2.2.1.7, 4.1.3.37
   H+ + Pyruvate + Glyceraldehyde3-phosphate => CO2 + 1-deoxy-D-xylulose5-phosphate  (cytosol)
   Genes: contig_3_178558_176762

2. RXN-9787, EC 2.8.1.7
   L-Cysteine + a [ThiI sulfur-carrier protein]-L-cysteine => L-Alanine + a ThiI persulfide  (cytosol)
   Genes: contig_58_60166_61332 or contig_58_143362_144462

3. RXN-9788, EC 2.8.1.7
   2 Reducedferredoxin + a ThiI persulfide + Adenylated-ThiS-Proteins => AMP + 2 Oxidizedferredoxin + a [ThiI sulfur-carrier protein]-L-cysteine + C-terminal Gly-NH-CH(2)-C(O)SH residue  (cytosol)
   Genes: contig_58_60166_61332 or contig_58_143362_144462

Subsystem: thiazole component of thiamine diphosphate biosynthesis II